GCA_003086375-draft (mjrimon/Sulfolobus-panGEM): NAD biosynthesis from 2-amino-3-carboxymuconate semialdehyde
Organism: an organism or community that the file does not name
3 reactions and 2 genes.

1. ATP:nicotinamide-nucleotide adenylyltransferase, EC 2.7.7.1
   ATP + Nicotinamide ribonucleotide <-> NAD + PPi  (cytosol)
   Genes: PVU70639.1

2. Nicotinate-nucleotide:pyrophosphate phosphoribosyltransferase (carboxylating), EC 2.4.2.19
   H+ + PRPP + Quinolinate -> CO2 + PPi + Nicotinate ribonucleotide  (cytosol)
   Genes: PVU70845.1

3. ATP:nicotinamide-nucleotide adenylyltransferase, EC 2.7.7.1
   ATP + Nicotinate ribonucleotide <-> PPi + Deamido-NAD  (cytosol)
   Genes: PVU70639.1

Genes: PVU70639.1, PVU70845.1